# Cardiolipin Biosynthesis CL(8:0/i-13:0/18:0/22:0) (SMP0377944)

Organism: Homo sapiens
Category: Metabolite Pathway / Metabolic

## Summary
Cardiolipin (CL) is an important component of the inner mitochondrial membrane where it constitutes about 20% of the total lipid composition. It is essential for the optimal function of numerous enzymes that are involved in mitochondrial energy metabolism (Wikipedia). Cardiolipin biosynthesis occurs mainly in the mitochondria, but there also exists an alternative synthesis route for CDP-diacylglycerol that takes place in the endoplasmic reticulum. This second route may supplement this pathway. All membrane-localized enzymes are coloured dark green in the image. First, dihydroxyacetone phosphate (or glycerone phosphate) from glycolysis is used by the cytosolic enzyme glycerol-3-phosphate dehydrogenase [NAD(+)] to synthesize sn-glycerol 3-phosphate. Second, the mitochondrial outer membrane enzyme glycerol-3-phosphate acyltransferase esterifies an acyl-group to the sn-1 position of sn-glycerol 3-phosphate to form 1-acyl-sn-glycerol 3-phosphate (lysophosphatidic acid or LPA). Third, the enzyme 1-acyl-sn-glycerol-3-phosphate acyltransferase converts LPA into phosphatidic acid (PA or 1,2-diacyl-sn-glycerol 3-phosphate) by esterifying an acyl-group to the sn-2 position of the glycerol backbone. PA is then transferred to the inner mitochondrial membrane to continue cardiolipin synthesis. Fourth, magnesium-dependent phosphatidate cytidylyltransferase catalyzes the conversion of PA into CDP-diacylglycerol. Fifth, CDP-diacylglycerol--glycerol-3-phosphate 3-phosphatidyltransferase synthesizes phosphatidylglycerophosphate (PGP). Sixth, phosphatidylglycerophosphatase and protein-tyrosine phosphatase dephosphorylates PGP to form phosphatidylglycerol (PG). Last, cardiolipin synthase catalyzes the synthesis of cardiolipin by transferring a phosphatidyl group from a second CDP-diacylglycerol to PG. It requires a divalent metal cation cofactor.

## Reactions among these elements
1. Dihydroxyacetone phosphate + NADH => Glycerol 3-phosphate + NAD; catalysed by Glycerol-3-phosphate dehydrogenase [NAD(+)], cytoplasmic (GPD1)
2. Octanoyl-CoA + Glycerol 3-phosphate => Coenzyme A + LysoPA(8:0/0:0); catalysed by Glycerol-3-phosphate acyltransferase (GPAM)
3. LysoPA(8:0/0:0) + Isotridecanoyl-CoA => Coenzyme A + PA(8:0/i-13:0); catalysed by 1-Acyl-sn-glycerol-3-phosphate acyltransferase epsilon

## Proteins
Glycerol-3-phosphate dehydrogenase [NAD(+)], cytoplasmic (GPD1, P21695); 1-Acyl-sn-glycerol-3-phosphate acyltransferase epsilon (AGPAT5, Q9NUQ2); Phosphatidate cytidylyltransferase 2 (CDS2, O95674); CDP-diacylglycerol--glycerol-3-phosphate 3-phosphatidyltransferase, mitochondrial (PGS1, Q32NB8); Phosphatidylglycerophosphatase and protein-tyrosine phosphatase 1 (PTPMT1, Q8WUK0); Cardiolipin synthase (CRLS1, Q9UJA2); Glycerol-3-phosphate acyltransferase

## Genes in the diagram
GPAM

## Metabolites
CDP-DG(18:0/22:0); Coenzyme A; Cytidine monophosphate; Cytidine triphosphate; Dihydroxyacetone phosphate; Glycerol 3-phosphate; Hydrogen Ion; Isotridecanoyl-CoA; LysoPA(8:0/0:0); NAD; NADH; Octanoyl-CoA; PA(8:0/i-13:0); PG(16:0/16:0); Phosphate; Pyrophosphate; Water

## References
PMID 16678169, PMID 21173190, PMID 22409430, PMID 16460752, PMID 24549054, PMID 7772607, PMID 14702039, PMID 17974005